The Consensus Genome-Scale Metabolic Model of Yeast (hongzhonglu/digital_cell_course): Transport [c, m]
Organism: Saccharomyces cerevisiae S288C
105 reactions and 21 genes.

1. 3-hexaprenyl-4,5-dihydroxybenzoate transport
   3-hexaprenyl-4,5-dihydroxybenzoic acid [cytoplasm] ⇌ 3-hexaprenyl-4,5-dihydroxybenzoic acid [mitochondrion]
   Evidence: PMID 11583838

2. ADP/ATP transporter
   ADP [cytoplasm] + ATP [mitochondrion] ⇌ ADP [mitochondrion] + ATP [cytoplasm]
   Genes: PET9 or AAC3 or AAC1
   Evidence: PMID 22672422, 7003152, 14998997

3. coenzyme A transport
   CoA [cytoplasm] → CoA [mitochondrion]
   Genes: LEU5
   Evidence: PMID 11158296

4. D-lactate transport
   (R)-lactate [cytoplasm] + H+ [cytoplasm] → (R)-lactate [mitochondrion] + H+ [mitochondrion]
   Evidence: PMID 14871487

5. D-lactate/pyruvate antiport
   (R)-lactate [cytoplasm] + pyruvate [mitochondrion] ⇌ (R)-lactate [mitochondrion] + pyruvate [cytoplasm]
   Evidence: PMID 14871487

6. iron (II) transport
   iron(2+) [cytoplasm] → iron(2+) [mitochondrion]
   Genes: MRS3 or MRS4
   Evidence: PMID 9660806

7. isopentenyl diphosphate transport
   isopentenyl diphosphate [cytoplasm] ⇌ isopentenyl diphosphate [mitochondrion]
   Evidence: PMID 11583838

8. L-glutamate transport
   L-glutamate [cytoplasm] → L-glutamate [mitochondrion]
   Genes: AGC1
   Evidence: PMID 14622413

9. malate transport
   (S)-malate [cytoplasm] + phosphate [mitochondrion] → (S)-malate [mitochondrion] + phosphate [cytoplasm]
   Genes: DIC1

10. ornithine transport
   H+ [cytoplasm] + ornithine [mitochondrion] → H+ [mitochondrion] + ornithine [cytoplasm]
   Genes: ORT1
   Evidence: PMID 10428783

11. oxaloacetate transport
   H+ [cytoplasm] + oxaloacetate [cytoplasm] → H+ [mitochondrion] + oxaloacetate [mitochondrion]
   Genes: OAC1

12. pentaprenyl diphosphate transport
   pentaprenyl diphosphate [cytoplasm] ⇌ pentaprenyl diphosphate [mitochondrion]
   Evidence: PMID 11583838

13. phosphate transport
   H+ [cytoplasm] + phosphate [cytoplasm] → H+ [mitochondrion] + phosphate [mitochondrion]
   Genes: PIC2 or MIR1

14. succinate transport
   phosphate [mitochondrion] + succinate [cytoplasm] → phosphate [cytoplasm] + succinate [mitochondrion]
   Genes: DIC1

15. succinate-fumarate transport
   fumarate [mitochondrion] + succinate [cytoplasm] → fumarate [cytoplasm] + succinate [mitochondrion]
   Genes: SFC1
   Evidence: PMID 9395087

16. 2-dehydro-3-deoxy-D-arabino-heptonate7-phohsphate transport
   7-phospho-2-dehydro-3-deoxy-D-arabino-heptonic acid [cytoplasm] ⇌ 7-phospho-2-dehydro-3-deoxy-D-arabino-heptonic acid [mitochondrion]

17. 2-dehydropantoate transport
   2-dehydropantoate [cytoplasm] ⇌ 2-dehydropantoate [mitochondrion]

18. 2-isopropylmalate transport
   2-isopropylmalate [cytoplasm] ⇌ 2-isopropylmalate [mitochondrion]
   Genes: OAC1

19. 2-methyl-1-butanol transport
   2-methylbutanol [cytoplasm] ⇌ 2-methylbutanol [mitochondrion]

20. 2-methylbutanal transport
   2-methylbutanal [cytoplasm] ⇌ 2-methylbutanal [mitochondrion]

21. 2-methylpropanal transport
   isobutyraldehyde [cytoplasm] ⇌ isobutyraldehyde [mitochondrion]

22. 2-oxobutanoate transporter
   2-oxobutanoate [cytoplasm] ⇌ 2-oxobutanoate [mitochondrion]
   Genes: AQR1 or JEN1

23. 2-phenylethanol transport
   2-phenylethanol [mitochondrion] ⇌ 2-phenylethanol [cytoplasm]

24. 3-carboxy-4-methyl-2-oxopentanoate transport
   (2S)-2-isopropyl-3-oxosuccinate [cytoplasm] ⇌ (2S)-2-isopropyl-3-oxosuccinate [mitochondrion]

25. 3-methyl-2-oxopentanoate transport
   (S)-3-methyl-2-oxopentanoate [cytoplasm] ⇌ (S)-3-methyl-2-oxopentanoate [mitochondrion]

26. 3-methylbutanal transport
   3-methylbutanal [cytoplasm] ⇌ 3-methylbutanal [mitochondrion]
   Note: MetaNetX ID curated (PR #220)

27. 3-octaprenyl-4-hydroxybenzoate transport
   3-hexaprenyl-4-hydroxybenzoic acid [cytoplasm] ⇌ 3-hexaprenyl-4-hydroxybenzoic acid [mitochondrion]

28. 4-aminobenzoate transport
   4-aminobenzoate [cytoplasm] ⇌ 4-aminobenzoate [mitochondrion]

29. 4-aminobutanal transport
   4-aminobutanal [cytoplasm] ⇌ 4-aminobutanal [mitochondrion]

30. 4-aminobutyrate transport
   gamma-aminobutyrate [cytoplasm] ⇌ gamma-aminobutyrate [mitochondrion]

31. 4-hydroxy-2-oxoglutarate transport
   4-hydroxy-2-oxoglutarate [cytoplasm] ⇌ 4-hydroxy-2-oxoglutarate [mitochondrion]

32. 4-hydroxybenzoate transport
   4-hydroxybenzoate [cytoplasm] ⇌ 4-hydroxybenzoate [mitochondrion]

33. 5-aminolevulinate transport
   5-aminolevulinate [cytoplasm] ⇌ 5-aminolevulinate [mitochondrion]

34. acetaldehyde transport
   acetaldehyde [mitochondrion] ⇌ acetaldehyde [cytoplasm]

35. adenine transport
   adenine [cytoplasm] ⇌ adenine [mitochondrion]

36. asparagine transport
   L-asparagine [cytoplasm] → L-asparagine [mitochondrion]
   Genes: GNP1

37. CO2 transport
   CO2 [cytoplasm] ⇌ CO2 [mitochondrion]

38. D-erythrose 4-phosphate transport
   D-erythrose 4-phosphate [cytoplasm] ⇌ D-erythrose 4-phosphate [mitochondrion]

39. dhnpt transport
   7,8-dihydroneopterin [cytoplasm] ⇌ 7,8-dihydroneopterin [mitochondrion]

40. dihydrofolate transport
   dihydrofolic acid [cytoplasm] ⇌ dihydrofolic acid [mitochondrion]

41. dihydropteroate transport
   7,8-dihydropteroate [cytoplasm] ⇌ 7,8-dihydropteroate [mitochondrion]
   Note: MetaNetX ID curated (PR #220)

42. dihydroxyacetone phosphate transport
   dihydroxyacetone phosphate [mitochondrion] ⇌ dihydroxyacetone phosphate [cytoplasm]
   Evidence: PMID 22672422

43. ethanol transport, mitochondrial
   ethanol [cytoplasm] ⇌ ethanol [mitochondrion]

44. farnesyl diphosphate transport
   farnesyl diphosphate [cytoplasm] ⇌ farnesyl diphosphate [mitochondrion]

45. formate transport
   formate [mitochondrion] → formate [cytoplasm]

46. glycerol-3-phosphate shuttle
   glycerol 3-phosphate [cytoplasm] ⇌ glycerol 3-phosphate [mitochondrion]
   Evidence: PMID 22672422

47. glycine transport
   L-glycine [cytoplasm] ⇌ L-glycine [mitochondrion]
   Genes: YMC1

48. glycoaldehyde transport
   glycolaldehyde [cytoplasm] ⇌ glycolaldehyde [mitochondrion]

49. guanine transport
   guanine [cytoplasm] ⇌ guanine [mitochondrion]

50. guanosine transport
   guanosine [cytoplasm] → guanosine [mitochondrion]

51. hydroxymethylglutaryl-CoA transport
   3-hydroxy-3-methylglutaryl-CoA [cytoplasm] ⇌ 3-hydroxy-3-methylglutaryl-CoA [mitochondrion]

52. indole-3-acetaldehyde transport
   indol-3-ylacetaldehyde [cytoplasm] ⇌ indol-3-ylacetaldehyde [mitochondrion]

53. indole-3-acetate transport
   indole-3-acetate [cytoplasm] ⇌ indole-3-acetate [mitochondrion]

54. isoamyl alcohol transport
   isoamylol [cytoplasm] ⇌ isoamylol [mitochondrion]

55. isobutyl alcohol transport
   isobutanol [cytoplasm] ⇌ isobutanol [mitochondrion]

56. L-alanine transport
   L-alanine [mitochondrion] → L-alanine [cytoplasm]

57. L-erythro-4-hydroxyglutamate transport
   erythro-4-hydroxy-L-glutamic acid [cytoplasm] ⇌ erythro-4-hydroxy-L-glutamic acid [mitochondrion]

58. L-isoleucine transport
   L-isoleucine [mitochondrion] → L-isoleucine [cytoplasm]

59. L-proline transport
   L-proline [cytoplasm] ⇌ L-proline [mitochondrion]

60. methionine transport
   L-methionine [mitochondrion] → L-methionine [cytoplasm]
   Genes: GNP1

61. NH3 transport
   ammonium [cytoplasm] ⇌ ammonium [mitochondrion]

62. O2 transport
   oxygen [cytoplasm] ⇌ oxygen [mitochondrion]

63. panthetheine 4'-phosphate transport
   pantetheine 4'-phosphate [cytoplasm] ⇌ pantetheine 4'-phosphate [mitochondrion]

64. phenylacetaldehyde transport
   phenylacetaldehyde [cytoplasm] ⇌ phenylacetaldehyde [mitochondrion]

65. phenylalanine transport
   L-phenylalanine [cytoplasm] → L-phenylalanine [mitochondrion]

66. protoporphyrinogen IX transport
   protoporphyrinogen [cytoplasm] ⇌ protoporphyrinogen [mitochondrion]

67. PRPP transport
   PRPP [cytoplasm] ⇌ PRPP [mitochondrion]

68. pyrophosphate transport
   diphosphate [cytoplasm] ⇌ diphosphate [mitochondrion]

69. quinolinate transport
   quinolinate [cytoplasm] ⇌ quinolinate [mitochondrion]

70. riboflavin transport
   riboflavin [cytoplasm] → riboflavin [mitochondrion]

71. S-adenosyl-L-homocysteine transport
   S-adenosyl-L-homocysteine [cytoplasm] ⇌ S-adenosyl-L-homocysteine [mitochondrion]

72. serine transport
   L-serine [cytoplasm] ⇌ L-serine [mitochondrion]
   Genes: GNP1

73. threonine transport
   L-threonine [cytoplasm] → L-threonine [mitochondrion]
   Genes: GNP1

74. tryptophan transport
   L-tryptophan [cytoplasm] → L-tryptophan [mitochondrion]

75. tryptophol transport
   tryptophol [cytoplasm] ⇌ tryptophol [mitochondrion]

76. tyrosine transport
   L-tyrosine [cytoplasm] → L-tyrosine [mitochondrion]

77. valine transport
   L-valine [cytoplasm] ⇌ L-valine [mitochondrion]

78. water diffusion
   H2O [cytoplasm] ⇌ H2O [mitochondrion]

79. proton leak
   H+ [cytoplasm] → H+ [mitochondrion]
   Evidence: PMID 22672422

80. heme a transport
   heme a [mitochondrion] ⇌ heme a [cytoplasm]

81. N-acetyl-L-glutamate transport
   N-acetyl-L-glutamate [cytoplasm] ⇌ N-acetyl-L-glutamate [mitochondrion]
   Note: added after the Biolog update (PR #149); N-acetyl-L-glutamate_N Source

82. nicotinate transport
   H+ [cytoplasm] + nicotinate [cytoplasm] ⇌ H+ [mitochondrion] + nicotinate [mitochondrion]
   Note: added after Gapfilling (PR #185); seed:rxn12806; unknown transporter

83. propionyl-CoA transport
   ATP [cytoplasm] + H2O [cytoplasm] + propionyl-CoA [cytoplasm] → ADP [mitochondrion] + H+ [mitochondrion] + phosphate [mitochondrion] + propionyl-CoA [mitochondrion]
   Note: added after Gapfilling (PR #185); unknown transporter

84. oleate transport
   oleate [cytoplasm] ⇌ oleate [mitochondrion]
   Note: added after Gapfilling (PR #185); rhea:33655; unknown transporter

85. L-glutamine transport
   L-glutamine [cytoplasm] ⇌ L-glutamine [mitochondrion]
   Note: added after Gapfilling (PR #185); seed:rxn08625; unknown transporter

86. O-acetyl-L-serine transport
   O-acetyl-L-serine [cytoplasm] ⇌ O-acetyl-L-serine [mitochondrion]
   Note: added after Gapfilling (PR #185); rhea:29659;unknown transporter

87. hydrogen sulfide transport
   hydrogen sulfide [cytoplasm] ⇌ hydrogen sulfide [mitochondrion]
   Note: added after Gapfilling (PR #185); seed:rxn08689; unknown transporter

88. L-cysteinylglycine transport
   H+ [cytoplasm] + L-cysteinylglycine [cytoplasm] ⇌ H+ [mitochondrion] + L-cysteinylglycine [mitochondrion]
   Note: added after Gapfilling (PR #185); seed:rxn05529; unknown transporter

89. thiosulfate transport
   thiosulfate [cytoplasm] ⇌ thiosulfate [mitochondrion]
   Note: added after Gapfilling (PR #185); rhea:32807; unknown transporter

90. sulphite transport
   sulphite [cytoplasm] ⇌ sulphite [mitochondrion]
   Note: added after Gapfilling (PR #185); seed:rxn09260; unknown transporter

91. ethyl hexanoate transport, mitochondrial
   ethyl hexanoate [mitochondrion] ⇌ ethyl hexanoate [cytoplasm]
   Note: added for FA ester pathways (PR #190)

92. ethyl octanoate transport, mitochondrial
   ethyl octanoate [mitochondrion] ⇌ ethyl octanoate [cytoplasm]
   Note: added for FA ester pathways (PR #190)

93. ethyl butanoate transport, mitochondrial
   ethyl butanoate [mitochondrion] ⇌ ethyl butanoate [cytoplasm]
   Note: added for FA ester pathways (PR #190)

94. hexyl acetate transport, mitochondrial
   hexyl acetate [mitochondrion] → hexyl acetate [cytoplasm]
   Note: added for FA ester pathways (PR #190)

95. ethyl decanoate transport, mitochondrial
   ethyl decanoate [mitochondrion] → ethyl decanoate [cytoplasm]
   Note: added for FA ester pathways (PR #190)

96. ethyl acetate transport, mitochondrial
   ethyl acetate [mitochondrion] → ethyl acetate [cytoplasm]
   Note: added for FA ester pathways (PR #190)

97. 1-propyl alcohol transport, mitochondrial
   propanol [mitochondrion] ⇌ propanol [cytoplasm]
   Note: added for FA ester pathways (PR #190)

98. methionol transport, mitochondrial
   methionol [mitochondrion] ⇌ methionol [cytoplasm]
   Note: added for FA ester pathways (PR #190)

99. tyrosol transport, mitochondrial
   tyrosol [mitochondrion] ⇌ tyrosol [cytoplasm]
   Note: added for FA ester pathways (PR #190)

100. ethyl propionate transport, mitochondrial
   ethyl propionate [mitochondrion] ⇌ ethyl propionate [cytoplasm]
   Note: added for FA ester pathways (PR #190)

101. polyphosphate transport, c-m
   H+ [cytoplasm] + polyphosphate [cytoplasm] ⇌ H+ [mitochondrion] + polyphosphate [mitochondrion]
   Note: Volatile esters and polyphosphate curation (PR #337)

102. 2-oxoadipate and 2-oxoglutarate transport
   2-oxoadipic acid [mitochondrion] + 2-oxoglutarate [cytoplasm] ⇌ 2-oxoadipic acid [cytoplasm] + 2-oxoglutarate [mitochondrion]
   Genes: ODC2 or ODC1
   Evidence: PMID 16844075, 11013234

103. AKG transporter, mitochonrial
   2-oxoglutarate [cytoplasm] + citrate [mitochondrion] ⇌ 2-oxoglutarate [mitochondrion] + citrate [cytoplasm]
   Genes: YHM2
   Evidence: PMID 20371607

104. oxoglutarate/malate exchange
   (S)-malate [cytoplasm] + 2-oxoglutarate [mitochondrion] → (S)-malate [mitochondrion] + 2-oxoglutarate [cytoplasm]
   Genes: ODC2 or ODC1
   Evidence: PMID 16844075

105. citrate transport
   citrate [cytoplasm] + phosphoenolpyruvate [mitochondrion] ⇌ citrate [mitochondrion] + phosphoenolpyruvate [cytoplasm]
   Genes: CTP1